AGORA2 Streptococcus pneumoniae GA62331: Vitamin B12 metabolism
Organism: Streptococcus pneumoniae GA62331
11 reactions and 1 gene.

1. adenosylcobyric acid synthase (glutamine-hydrolysing), EC 6.3.5.10
   Adenosyl cobyrinate diamide + 4 ATP + 4 L-glutamine + 4 H2O → adenosyl-cobyric acid + 4 ADP + 4 L-glutamate + 4 H+ + 4 phosphate  (cytosol)
   Genes: 1131630.3.1652.peg

2. Cobinamide adenyltransferase, EC 2.5.1.17
   ATP + Cobinamide + H+ ⇌ Adenosyl cobinamide + triphosphate(5-)  (cytosol)

3. Adenosyl cobinamide kinase, EC 2.7.1.156
   Adenosyl cobinamide + ATP → Adenosyl cobinamide phosphate + ADP + H+  (cytosol)

4. Adenosyl cobinamide phosphate guanyltransferase, EC 2.7.1.156
   Adenosyl cobinamide phosphate + GTP + H+ → Adenosine-GDP-cobinamide + Diphosphate  (cytosol)

5. Adenosylcobalamin 5-phosphate synthase, EC 3.1.3.73
   Adenosine-GDP-cobinamide + N1-(alpha-D-ribosyl)-5,6-dimethylbenzimidazole → Adenosylcobalamin + GMP + H+  (cytosol)

6. Oxygen Independent coproporphyrinogen-III oxidase, EC 1.3.99.22
   2 S-Adenosyl-L-methionine + Coproporphyrinogen III → 2 CO2 + 2 5-Deoxyadenosine + 2 L-methionine + Protoporphyrinogen IX  (cytosol)

7. protoporphyrinogen oxidase (anaerobic), EC 1.3.3.4
   3 Fumarate + Protoporphyrinogen IX → Protoporphyrin + 3 Succinate  (cytosol)

8. alpha-ribazole 5-phosphate phosphatase, EC 3.1.3.-
   N1-(5-Phospho-alpha-D-ribosyl)-5,6-dimethylbenzimidazole + H2O → phosphate + N1-(alpha-D-ribosyl)-5,6-dimethylbenzimidazole  (cytosol)

9. uroporphyrinogen methyltransferase, EC 2.1.1.107
   2 S-Adenosyl-L-methionine + Uroporphyrinogen III → 2 S-Adenosyl-L-homocysteine + dihydrosirohydrochlorin + H+  (cytosol)

10. sirohydrochlorin dehydrogenase (NAD), EC 1.3.1.76, 2.1.1.107
   dihydrosirohydrochlorin + NAD+ → H+ + NADH + sirohydrochlorin  (cytosol)

11. sirohydrochlorin ferrochelatase, EC 2.1.1.107, 1.3.1.76, 4.99.1.4
   Fe2+ + sirohydrochlorin → 3 H+ + Siroheme  (cytosol)